One subsystem of AGORA 1.03 Geobacillus vulcani PSS1, a genome-scale metabolic model of Geobacillus vulcani PSS1: 14 reactions and 31 genes.

- Aminoacetaldehyde + H2O + NAD+ <-> Glycine + 2 H+ + NADH in the cytosol. aldehyde dehydrogenase (aminoacetaldehyde, nad[c]), encoded by g.241237.CDS.3296 or g.241237.CDS.3362 or g.241237.CDS.2096 or g.241237.CDS.2861 or g.241237.CDS.359 or g.241237.CDS.35 or g.241237.CDS.1304 or g.241237.CDS.1756.
- CO2 + NADH + Succinyl-CoA -> 2-Oxoglutarate + CoA + NAD+ in the cytosol. 2-Oxogluterate synthase, encoded by g.241237.CDS.709 or g.241237.CDS.476.
- D-Glyceraldehyde + H+ + NADH <-> Glycerol + NAD+ in the cytosol. alcohol dehydrogenase (glycerol) (EC 1.1.1.21, 1.1.1.72), encoded by g.241237.CDS.2569 or g.241237.CDS.3275 or g.241237.CDS.1681 or g.241237.CDS.2387 or g.241237.CDS.199 or g.241237.CDS.260.
- butanol + NAD+ <-> Butanal + H+ + NADH in the cytosol. alcohol dehydrogenase (butanol) (EC 1.1.1, 1.1.1.-), encoded by g.241237.CDS.1474 and unknown gene.
- glycerone + Phosphoenolpyruvate -> Dihydroxyacetone phosphate + pyruvate in the cytosol. Dihydroxyacetone phosphotransferase (EC 2.7.1.121), encoded by g.241237.CDS.2980 or g.241237.CDS.2980 or g.241237.CDS.3604 or g.241237.CDS.3488.
- Dihydroxyacetone phosphate -> methylglyoxal + phosphate in the cytosol. Methylglyoxal Synthase (EC 4.2.3.3), encoded by g.241237.CDS.2336.
- H2O + (R)-S-lactoylglutathionate(1-) -> Reduced glutathione + H+ + (R)-lactate in the cytosol. Hydroxyacylglutathione Hydrolase (EC 3.1.2.6), encoded by g.241237.CDS.1943.
- (S)-lactate -> acetaldehyde + Formate in the cytosol. S lactate acetaldehyde lyase formate forming, irreversible, encoded by g.241237.CDS.2752.
- acetaldehyde + CoA + NAD+ <-> Acetyl-CoA + H+ + NADH in the cytosol. acetaldehyde dehydrogenase (acetylating) (EC 1.2.1.10), no gene assigned.
- Acetyl-CoA + Carboxybiotin-carboxyl-carrier protein -> Holocarboxylase (biotin covalent bound to Lys residue of apoC) + Malonyl-CoA in the cytosol. Acetyl-CoA:carbon-dioxide ligase (ADP-forming), encoded by (g.241237.CDS.1387 or g.241237.CDS.2596 or g.241237.CDS.2144) and (g.241237.CDS.2144 or g.241237.CDS.2596 or g.241237.CDS.1719).
- Acetyl-CoA + phosphate <-> Acetyl phosphate + CoA in the cytosol. phosphotransacetylase (EC 2.3.1.8), encoded by g.241237.CDS.1491.
- acetate + ATP <-> Acetyl phosphate + ADP in the cytosol. acetate kinase (EC 2.7.2.1, 2.7.2.15), encoded by g.241237.CDS.1670.
- Acetyl phosphate + H2O -> acetate + H+ + phosphate in the cytosol. acylphosphatase (2) (EC 3.6.1.7), encoded by g.241237.CDS.162.
- (S)-malate(2-) + NADP+ -> CO2 + NADPH + pyruvate in the cytosol. Malic Enzyme (NADP) (EC 1.1.1.40), encoded by g.241237.CDS.3161.

Subsystem: Pyruvate metabolism